Pathway: Degradation of aromatic compounds - Mycolicibacterium duvalii
KEGG pathway mdu01220
Organism: Mycolicibacterium duvalii (Prokaryotes > Bacteria > Actinomycetota > Mycolicibacterium)
Genes are placed on KEGG's reference pathway by orthology. The organism may not use every step.
Only part of this genome's gene assignments is listed here.
Class: Pathway map

Microorganisms are known to be capable of degrading diverse chemical substances including man-made chemicals in the environment that are mostly aromatic compounds. This diagram illustrates combination patterns of reaction modules for biodegradation of aromatic compounds, consisting of three main types of ring dihydroxylation modules, followed by meta- or ortho-cleavage modules, together with an optional preprocessing module for converting methyl group to carboxyl group on the aromatic ring.

## Trans-cinnamate degradation, trans-cinnamate => acetyl-CoA (module M00545, complete in this genome)
1) trans-Cinnamate => cis-3-(3-Carboxyethenyl)-3,5-cyclohexadiene-1,2-diol. trans-Cinnamate + Oxygen + NADH + H+ <=> cis-3-(3-Carboxyethenyl)-3,5-cyclohexadiene-1,2-diol + NAD+ (R06783, EC 1.14.12.19). Catalysed by 3-phenylpropionate/trans-cinnamate dioxygenase ferredoxin reductase component: MDUV_19360, MDUV_34810.
2) cis-3-(3-Carboxyethenyl)-3,5-cyclohexadiene-1,2-diol => trans-2,3-Dihydroxycinnamate. Reaction R06785.
3) From the substrate of step 1: trans-Cinnamate => trans-3-Hydroxycinnamate. Reaction R06781.
4) trans-3-Hydroxycinnamate => trans-2,3-Dihydroxycinnamate. trans-3-Hydroxycinnamate + Oxygen + NADH + H+ <=> trans-2,3-Dihydroxycinnamate + H2O + NAD+ (R06787, EC 1.14.13.127). Catalysed by 3-(3-hydroxy-phenyl)propionate hydroxylase: mhpA (MDUV_04250).
5) trans-2,3-Dihydroxycinnamate => 2-Hydroxy-6-ketononatrienedioate. trans-2,3-Dihydroxycinnamate + Oxygen <=> 2-Hydroxy-6-ketononatrienedioate (R06788, EC 1.13.11.16). Catalysed by 2,3-dihydroxyphenylpropionate 1,2-dioxygenase: mhpB_1 (MDUV_04260), mhpB_2 (MDUV_30350).
6) 2-Hydroxy-6-ketononatrienedioate => 2-Hydroxy-2,4-pentadienoate. 2-Hydroxy-6-ketononatrienedioate + H2O <=> 2-Hydroxy-2,4-pentadienoate + Fumarate (R06789, EC 3.7.1.14). Catalysed by 2-hydroxy-6-oxonona-2,4-dienedioate hydrolase: MDUV_04240.
7) 2-Hydroxy-2,4-pentadienoate => 4-Hydroxy-2-oxopentanoate. 2-Hydroxy-2,4-pentadienoate + H2O <=> 4-Hydroxy-2-oxopentanoate (R02601, EC 4.2.1.80). Catalysed by 2-keto-4-pentenoate hydratase: MDUV_49640.
8) 4-Hydroxy-2-oxopentanoate => Acetaldehyde. Acetaldehyde + Pyruvate <=> 4-Hydroxy-2-oxopentanoate (R00750, EC 4.1.3.39). Catalysed by 4-hydroxy 2-oxovalerate aldolase: bphI-2 (MDUV_49660).
9) Acetaldehyde => Acetyl-CoA. Acetaldehyde + CoA + NAD+ <=> Acetyl-CoA + NADH + H+ (R00228, EC 1.2.1.10). Catalysed by acetaldehyde dehydrogenase: mhpF (MDUV_49650).

## Benzoate degradation, benzoate => catechol / methylbenzoate => methylcatechol (module M00551, partly present)
1) Benzoate => (1R,6S)-1,6-Dihydroxycyclohexa-2,4-diene-1-carboxylate. Benzoate + NADH + H+ + Oxygen <=> (1R,6S)-1,6-Dihydroxycyclohexa-2,4-diene-1-carboxylate + NAD+ (R05621, EC 1.14.12.10). Catalysed by benzoate/toluate 1,2-dioxygenase subunit alpha: MDUV_39980; benzoate/toluate 1,2-dioxygenase subunit beta: MDUV_39990; benzoate/toluate 1,2-dioxygenase reductase component: MDUV_40000.
2) (1R,6S)-1,6-Dihydroxycyclohexa-2,4-diene-1-carboxylate => Catechol. Reaction R00813.
3) New starting compound: Toluate => cis-1,2-Dihydroxy-4-methylcyclohexa-3,5-diene-1-carboxylate. Toluate + Oxygen + NADH + H+ <=> cis-1,2-Dihydroxy-4-methylcyclohexa-3,5-diene-1-carboxylate + NAD+ (R05290, EC 1.14.12.-). Catalysed by benzoate/toluate 1,2-dioxygenase subunit alpha: MDUV_39980; benzoate/toluate 1,2-dioxygenase subunit beta: MDUV_39990; benzoate/toluate 1,2-dioxygenase reductase component: MDUV_40000.
4) cis-1,2-Dihydroxy-4-methylcyclohexa-3,5-diene-1-carboxylate => 4-Methylcatechol. Reaction R05292.
5) New starting compound: o-Toluate => 1,2-Dihydroxy-6-methylcyclohexa-3,5-dienecarboxylate. o-Toluate + Oxygen + NADH + H+ <=> 1,2-Dihydroxy-6-methylcyclohexa-3,5-dienecarboxylate + NAD+ (R05428, EC 1.14.12.-). Catalysed by benzoate/toluate 1,2-dioxygenase subunit alpha: MDUV_39980; benzoate/toluate 1,2-dioxygenase subunit beta: MDUV_39990; benzoate/toluate 1,2-dioxygenase reductase component: MDUV_40000.
6) 1,2-Dihydroxy-6-methylcyclohexa-3,5-dienecarboxylate => 2,3-Dihydroxytoluene. Reaction R05314.
7) New starting compound: m-Methylbenzoate => 1,6-Dihydroxy-5-methylcyclohexa-2,4-dienecarboxylate. m-Methylbenzoate + NADH + Oxygen + H+ <=> 1,6-Dihydroxy-5-methylcyclohexa-2,4-dienecarboxylate + NAD+ (R05665, EC 1.14.12.-). Catalysed by benzoate/toluate 1,2-dioxygenase subunit alpha: MDUV_39980; benzoate/toluate 1,2-dioxygenase subunit beta: MDUV_39990; benzoate/toluate 1,2-dioxygenase reductase component: MDUV_40000.
8) 1,6-Dihydroxy-5-methylcyclohexa-2,4-dienecarboxylate => 2,3-Dihydroxytoluene. Reaction R05309.

## Catechol ortho-cleavage, catechol => 3-oxoadipate (module M00568, partly present)
1) Catechol => cis,cis-Muconate. Catechol + Oxygen <=> cis,cis-Muconate (R00817, EC 1.13.11.1). Catalysed by catechol 1,2-dioxygenase: catA (MDUV_39950).
2) cis,cis-Muconate => (S)-5-Oxo-2,5-dihydrofuran-2-acetate. Reaction R06989.
3) (S)-5-Oxo-2,5-dihydrofuran-2-acetate <=> 2-Oxo-2,3-dihydrofuran-5-acetate (R06990, EC 5.3.3.4). Catalysed by muconolactone D-isomerase: MDUV_39940.
4) 2-Oxo-2,3-dihydrofuran-5-acetate => 3-Oxoadipate. 2-Oxo-2,3-dihydrofuran-5-acetate + H2O <=> 3-Oxoadipate (R02991, EC 3.1.1.24). Catalysed by 3-oxoadipate enol-lactonase: pcaD (MDUV_40040).

## Further reactions
E-Phenylitaconyl-CoA => (2S)-[(R)-Hydroxy(phenyl)methyl]succinyl-CoA. E-Phenylitaconyl-CoA + H2O <=> (2S)-[(R)-Hydroxy(phenyl)methyl]succinyl-CoA (R05599, EC 4.2.1.180). Catalysed by (E)-benzylidenesuccinyl-CoA hydratase: paaG_2 (MDUV_18880), paaG_5 (MDUV_30820).
2-Hydroxycyclohexane-1-carbonyl-CoA => 2-Oxocyclohexane-1-carbonyl-CoA. 2-Hydroxycyclohexane-1-carbonyl-CoA + NAD+ <=> 2-Oxocyclohexane-1-carbonyl-CoA + NADH + H+ (R05582, EC 1.1.1.-). Catalysed by 2-hydroxycyclohexanecarboxyl-CoA dehydrogenase: MDUV_03540, fabG_1 (MDUV_04900), MDUV_05230, MDUV_11050, MDUV_46790.
Succinate + 2-Hydroxy-2,4-pentadienoate => 2-Hydroxy-6-oxonona-2,4-diene-1,9-dioate. 2-Hydroxy-2,4-pentadienoate + Succinate <=> 2-Hydroxy-6-oxonona-2,4-diene-1,9-dioate + H2O (R02603, EC 3.7.1.14). Catalysed by 2-hydroxy-6-oxonona-2,4-dienedioate hydrolase: MDUV_04240.
4-Methylcatechol => 3-Methyl-cis,cis-hexadienedioate. 4-Methylcatechol + Oxygen <=> 3-Methyl-cis,cis-hexadienedioate (R05299, EC 1.13.11.1). Catalysed by catechol 1,2-dioxygenase: catA.
Toluate => cis-1,2-Dihydroxy-4-methylcyclohexa-3,5-diene-1-carboxylate. Toluate + Oxygen + NADPH + H+ <=> cis-1,2-Dihydroxy-4-methylcyclohexa-3,5-diene-1-carboxylate + NADP+ (R05291, EC 1.14.12.-). Catalysed by benzoate/toluate 1,2-dioxygenase subunit alpha: MDUV_39980; benzoate/toluate 1,2-dioxygenase subunit beta: MDUV_39990; benzoate/toluate 1,2-dioxygenase reductase component: MDUV_40000.
2-Carboxy-2,5-dihydro-5-oxofuran-2-acetate => 2-Oxo-2,3-dihydrofuran-5-acetate. 2-Carboxy-2,5-dihydro-5-oxofuran-2-acetate <=> 2-Oxo-2,3-dihydrofuran-5-acetate + CO2 (R03470, EC 4.1.1.44). Catalysed by 4-carboxymuconolactone decarboxylase: MDUV_04580, MDUV_04820, MDUV_04940, pcaC_2 (MDUV_23690), MDUV_24060, pcaC_4 (MDUV_39730), pcaC_6 (MDUV_50470).
Benzoate => (1R,6S)-1,6-Dihydroxycyclohexa-2,4-diene-1-carboxylate. Benzoate + NADPH + H+ + Oxygen <=> (1R,6S)-1,6-Dihydroxycyclohexa-2,4-diene-1-carboxylate + NADP+ (R05622, EC 1.14.12.10). Catalysed by benzoate/toluate 1,2-dioxygenase subunit alpha: MDUV_39980; benzoate/toluate 1,2-dioxygenase subunit beta: MDUV_39990; benzoate/toluate 1,2-dioxygenase reductase component: MDUV_40000.
Cyclohexanone => epsilon-Caprolactone. Cyclohexanone + Oxygen + NADPH + H+ <=> epsilon-Caprolactone + NADP+ + H2O (R02231, EC 1.14.13.22). Catalysed by cyclohexanone monooxygenase: MDUV_11450, MDUV_22700, MDUV_52170.
epsilon-Caprolactone => 6-Hydroxyhexanoic acid. epsilon-Caprolactone + H2O <=> 6-Hydroxyhexanoic acid (R03751, EC 3.1.1.17, 3.1.1.83). Catalysed by gluconolactonase: MDUV_29160; epsilon-lactone hydrolase: mbtJ (MDUV_32500).
Phenanthrene-3,4-diol => 2-Hydroxy-2H-benzo[h]chromene-2-carboxylate. Phenanthrene-3,4-diol + Oxygen <=> 2-Hydroxy-2H-benzo[h]chromene-2-carboxylate (R05650, EC 1.13.11.-). Catalysed by extradiol dioxygenase: MDUV_19420.
(4R,7R)-4-Isopropenyl-7-methyl-2-oxo-oxepanone => (3R)-6-Hydroxy-3-isopropenyl-heptanoate. (4R,7R)-4-Isopropenyl-7-methyl-2-oxo-oxepanone + H2O <=> (3R)-6-Hydroxy-3-isopropenyl-heptanoate (R06390, EC 3.1.1.83). Catalysed by epsilon-lactone hydrolase: mbtJ.
3-(3-Hydroxyphenyl)propanoic acid => 3-(2,3-Dihydroxyphenyl)propanoate. 3-(3-Hydroxyphenyl)propanoic acid + Oxygen + NADH + H+ <=> 3-(2,3-Dihydroxyphenyl)propanoate + H2O + NAD+ (R06786, EC 1.14.13.127). Catalysed by 3-(3-hydroxy-phenyl)propionate hydroxylase: mhpA.
3-(2,3-Dihydroxyphenyl)propanoate => 2-Hydroxy-6-oxonona-2,4-diene-1,9-dioate. 3-(2,3-Dihydroxyphenyl)propanoate + Oxygen <=> 2-Hydroxy-6-oxonona-2,4-diene-1,9-dioate (R04376, EC 1.13.11.16). Catalysed by 2,3-dihydroxyphenylpropionate 1,2-dioxygenase: mhpB_1, mhpB_2.
Phenylpropanoate => cis-3-(Carboxy-ethyl)-3,5-cyclo-hexadiene-1,2-diol. Phenylpropanoate + Oxygen + NADH + H+ <=> cis-3-(Carboxy-ethyl)-3,5-cyclo-hexadiene-1,2-diol + NAD+ (R06782, EC 1.14.12.19). Catalysed by 3-phenylpropionate/trans-cinnamate dioxygenase ferredoxin reductase component: MDUV_19360, MDUV_34810.
2-Fluorobenzoate => 6-Fluorocyclohexadiene-cis,cis-1,2-diol-1-carboxylate. 2-Fluorobenzoate + NADH + H+ + Oxygen <=> 6-Fluorocyclohexadiene-cis,cis-1,2-diol-1-carboxylate + NAD+ (R08101, EC 1.14.12.10). Catalysed by benzoate/toluate 1,2-dioxygenase subunit alpha: MDUV_39980; benzoate/toluate 1,2-dioxygenase subunit beta: MDUV_39990; benzoate/toluate 1,2-dioxygenase reductase component: MDUV_40000.
3-Fluorobenzoate => 5-Fluorocyclohexadiene-cis,cis-1,2-diol-1-carboxylate. 3-Fluorobenzoate + NADH + H+ + Oxygen <=> 5-Fluorocyclohexadiene-cis,cis-1,2-diol-1-carboxylate + NAD+ (R08109, EC 1.14.12.10). Catalysed by benzoate/toluate 1,2-dioxygenase subunit alpha: MDUV_39980; benzoate/toluate 1,2-dioxygenase subunit beta: MDUV_39990; benzoate/toluate 1,2-dioxygenase reductase component: MDUV_40000.
4-Fluorobenzoate => 4-Fluorocyclohexadiene-cis,cis-1,2-diol-1-carboxylate. 4-Fluorobenzoate + NADH + H+ + Oxygen <=> 4-Fluorocyclohexadiene-cis,cis-1,2-diol-1-carboxylate + NAD+ (R08110, EC 1.14.12.10). Catalysed by benzoate/toluate 1,2-dioxygenase subunit alpha: MDUV_39980; benzoate/toluate 1,2-dioxygenase subunit beta: MDUV_39990; benzoate/toluate 1,2-dioxygenase reductase component: MDUV_40000.

## Modules complete in this genome
Trans-cinnamate degradation, trans-cinnamate => acetyl-CoA (M00545)
